One subsystem of SRR9220135.asm1 (Gibbons-Lab/2021_microbiome_course_data), a genome-scale metabolic model of an organism or community that the file does not name: 11 reactions and 9 genes.
The model file names no subsystems; reactions are grouped by the subsystem or pathway that their identifiers have in BiGG, VMH, KEGG or MetaCyc, so a group may be only a fragment of its pathway.

- H2O + Salicin 6-phosphate <=> 2-(Hydroxymethyl)phenol + Beta D glucose 6 phosphate in the cytosol. Salicin 6-phosphate glucohydrolase, encoded by k141_134_24.
- Acetyl phosphate + H2O => Acetate + H+ + Phosphate in the cytosol. Acylphosphatase (2), encoded by k141_245_158.
- Acetate + ATP + CoA => Acetyl-CoA + AMP + Diphosphate in the cytosol. Acetyl-CoA synthetase, encoded by k141_47_135.
- Isocitrate + NADP+ <=> H+ + NADPH + Oxalosuccinate in the cytosol. Isocitrate:NADP+ oxidoreductase (decarboxylating), encoded by k141_245_5.
- H+ + Oxalosuccinate => 2-Oxoglutarate + CO2 in the cytosol. Oxalosuccinate carboxy-lyase (2-oxoglutarate-forming), encoded by k141_245_5.
- L-Lactate + Menaquinone 7 => Menaquinol 7 + Pyruvate in the cytosol. Lactate-quinone oxidoreductase, encoded by k141_106_20.
- H2O + Menaquinone 7 + Pyruvate => Acetate + CO2 + Menaquinol 7 in the cytosol. Pyruvate:menaquinone oxidoreductase, encoded by k141_164_5.
- L-Malate + Menaquinone 7 => Menaquinol 7 + Oxaloacetate in the cytosol. Malate dehydrogenase (menaquinone 7 as acceptor), encoded by k141_106_20.
- ATP + Sedoheptulose 7-phosphate => ADP + Sedoheptulose 1,7-bisphosphate + H+ in the cytosol. Phosphofructokinase (s7p), encoded by k141_7_18.
- Glyceraldehyde 3-phosphate + NAD+ + Phosphate => 3-Phospho-D-glyceroyl phosphate + NADH + H+ in the cytosol. Glyceraldehyde-3-phosphate dehydrogenase, encoded by k141_145_10.
- 3-Phospho-D-glyceroyl phosphate + NADPH + H+ => Glyceraldehyde 3-phosphate + NADP+ + Phosphate in the cytosol. Glyceraldehyde-3-phosphate dehydrogenase (NADP), encoded by k141_223_5.

Genes: k141_134_24, k141_47_135, k141_245_158, k141_145_10, k141_223_5, k141_245_5, k141_106_20, k141_7_18, k141_164_5

Subsystem: Energy Production and Conversion